AGORA2 Bacillus cereus BAG2O 2: Sphingolipid metabolism
Organism: Bacillus cereus BAG2O 2
6 reactions and 10 genes.

1. N-Acetyl-D-galactosaminyl-(N-acetylneuraminyl)-D-galactosyl-D-glucosylceramide Hydrolase (AGAGGCERH)
   N-Acetyl-D-galactosaminyl-1,4-beta-N-acetylneuraminyl-2,3-alpha-D- galactosyl-1,4-beta-D-glucosylceramide + H2O <=> N-acetylneuraminate + GA2  (cytosol)
   Genes: ICQ_RS04165

2. (N-Acetylneuraminyl)-D-galactosyl-D-glucosylceramide hydrolase (DGALGCH)
   beta-D-Galactosyl-1,4-beta-D-glucosylceramide + N-acetylneuraminate <=> alpha-N-acetylneuraminosyl-(2->3)-beta-D-galactosyl-(1->4)-beta-D-glucosylceramide(1-) + H2O  (cytosol)
   Genes: ICQ_RS04165

3. beta-D-Galactosyl-1,4-beta-D-glucosylceramide galactohydrolase (BGBGCGH)
   beta-D-Galactosyl-1,4-beta-D-glucosylceramide + H2O <=> D-Galactose + D-glucosyl-N-acylsphingosine  (cytosol)
   Genes: ICQ_RS00965 or ICQ_RS09645 or ICQ_RS00930

4. beta-D-Galactosyl-1,4-beta-D-glucosylceramide galactohydrolase (BGSLGCGH)
   beta-D-Galactosyl-1,4-beta-D-glucosylceramide + H2O <=> beta D-Galactose + D-glucosyl-N-acylsphingosine  (cytosol)
   Genes: ICQ_RS00965 or ICQ_RS09645 or ICQ_RS00930

5. Sphingomyelin Phosphodiesterase (HMR_0795), EC 3.1.4.12
   H2O + sphingomyelin betaine => choline phosphate(1-) + N-acylsphingosine + H+  (cytosol)
   Genes: WP_001075251.1 or ICQ_RS19490 or WP_000748632.1 or ICQ_RS17050 or WP_002038889.1 or ICQ_RS12685

6. Sialidase, Cytosol (Neu2) (NEU21)
   N-acetylneuraminosyl-D-galactosyl-N-acetyl-D-galactosaminyl-(N-acetylneuraminosyl)-D-galactosyl-D-glucosylceramide dianion + H2O => N-acetylneuraminate + ganglioside GM1  (cytosol)
   Genes: ICQ_RS04165